One subsystem of Model Exported from COBRA Toolbox (emilpaulitz/PCM), a genome-scale metabolic model of an organism or community that the file does not name: 3 reactions and 24 genes.

1. L-Valine:2-oxoglutarate aminotransferase, EC 2.6.1.42
   alpha-Ketoglutarate, 2-Oxoglutarate + L-Valine <-> Glutamate + 3-Methyl-2-oxobutanoate  (chloroplast)
   Genes: lcl_VAHF01000006.1_prot_TXG59983.1_769

2. (S)-3-hydroxyisobutyryl-CoA hydro-lyase, EC 4.2.1.17
   H2O, water + 2-Methylprop-2-enoyl-CoA <-> (S)-3-Hydroxyisobutyryl-CoA  (chloroplast)
   Genes: Naga_100220g12 or Naga_100034g21 or Naga_100466g3 or Naga_100113g7 or Naga_100196g7 or Naga_100268g10 or Naga_100001g38 or Naga_100006g36 or Naga_100006g32
   Note: Evidence and GPR from Uniprot or BRENDA

3. (S)-3-hydroxyisobutyryl-CoA hydrolase, EC 3.1.2.4
   H2O, water + (S)-3-Hydroxyisobutyryl-CoA -> CoA + 4 H+, proton + (S)-3-Hydroxyisobutyrate  (chloroplast)
   Genes: Potri.006G264200 or Potri.010G170200 or Potri.006G277300 or Potri.018G018800 or Potri.T131000 or Potri.018G004100 or Potri.T151600 or Potri.002G057700 or Potri.001G156900 or Potri.018G004200 or Potri.006G264250 or Potri.014G057400 or Potri.014G179000 or Potri.006G155700
   Note: Evidence and GPR from Uniprot or BRENDA

Subsystem: MetaCyc:L-valine degradation I